Cardiolipin Biosynthesis CL(10:0/16:1(9Z)/18:1(11Z)/20:1(13Z)) (SMP0004733, PW005531)

Organism: Saccharomyces cerevisiae
Category: Metabolite Pathway / Metabolic

Summary
The biosynthesis of cardiolipin (CL) begins in the endoplasmic reticulum. Glycerone phosphate interacts with an NADPH resulting in the release of NADP and glycerol 3-phosphate. Glycerol 3-phosphate reacts with glycerol-3-phosphate O-acyltransferase resulting in the release of 1-acyl-sn-glycerol 3-phosphate (lysophosphatidic acid or LysoPA). The resulting compound reacts with an acyl-CoA via lysophosphatidate acyltransferase, resulting in the release of a phosphatidic acid (PA or 1,2-diacyl-sn-glycerol 3-phosphate). Phosphatidic acid is transported to the mitochondrial outer membrane. Once in, it gets transported into the mitochondrial inner membrane. The phosphatidic acid reacts with cytidine triphosphate through a phosphatidate cytidyltransferase resulting in the release of a CDP-diacylglycerol (CDP-DG). The resulting compound reacts with a glycerol 3-phosphate through a CDP-diacylglycerol-glycerol-3-phosphate 3-phosphatidyltransferase resulting in the release of cytidine monophosphate and phosphatidylglycerophosphate (PGP). PGP reacts with phosphatidylglycerophosphatase GEP4 resulting in the release of phosphatidylglycerol (PG). PG reacts with a CDP-DG through a cardiolipin synthase resulting in the release of CL and cytidine monophosphate. Cardiolipin remodelling begins with the removal of an acyl chain to form 1-monolysocardiolipin (1-MLCL) via the lipase Cld1p. This is followed by the enzyme Taz1p transferring an acyl chain from a phospholipid (e.g. phosphatidylcholine) to reform cardiolipin.

Steps
1. Hydrogen Ion + Glycerone phosphate + NADPH => NADP + Glycerol 3-phosphate
2. (2E)-Hexadecenoyl-CoA + Glycerol 3-phosphate => Coenzyme A + 1-palmitoylglycerol 3-phosphate; catalyst: Glycerol-3-phosphate O-acyltransferase (GPT2, SCT1)
3. Palmityl-CoA + 1-palmitoylglycerol 3-phosphate => Coenzyme A + PA(10:0/16:1(9Z)); catalyst: oleoyl-CoA: lysophosphatidate acyltransferase (LOA1, ALE1, TGL4, SLC1, TGL5)
4. Transport: PA(10:0/16:1(9Z)) [Mitochondrial Outer Membrane] => PA(10:0/16:1(9Z)) [Inner Membrane]; transporter: Ups1/Mdm35p heterodimer (UPS1, MDM35)
5. Transport: PA(10:0/16:1(9Z)) [Endoplasmic Reticulum] => PA(10:0/16:1(9Z)) [Mitochondrial Outer Membrane]; transporter: ERMES COMPLEX (MMM1, MDM12, MDM10, MDM34)
6. PA(10:0/16:1(9Z)) + Cytidine triphosphate + Hydrogen Ion => CDP-DG(10:0/16:1(9Z)) + Pyrophosphate; catalyst: Phosphatidate cytidylyltransferase (CDS1, TAM41); EC 2.7.7.41
7. CDP-DG(10:0/16:1(9Z)) + Glycerol 3-phosphate => Cytidine monophosphate + PGP(16:0/16:0) + Hydrogen Ion; catalyst: CDP-diacylglycerol--glycerol-3-phosphate 3-phosphatidyltransferase (PGS1); EC 2.7.8.5
8. Water + PGP(16:0/16:0) => PG(16:0/16:0) + Phosphate; catalyst: Phosphatidylglycerophosphatase GEP4, mitochondrial (GEP4); EC 3.1.3.27
9. PG(16:0/16:0) + CDP-DG(18:1(11Z)/20:1(13Z)) => Cytidine monophosphate + CL(10:0/16:1(9Z)/18:1(11Z)/20:1(13Z)) + Hydrogen Ion; catalyst: Cardiolipin synthase (CMP-forming) (CRD1); EC 2.7.8.41
10. CL(10:0/16:1(9Z)/18:1(11Z)/20:1(13Z)) => CL(10:0/16:1(9Z)/18:1(11Z)/20:1(13Z)) (the change is not specified)
11. CL(10:0/16:1(9Z)/18:1(11Z)/20:1(13Z)) => 1-MLCL(0:0/16:0/16:0/16:0); catalyst: lipase Cldp1 (CENPK1137D_3078)
12. 1-MLCL(0:0/16:0/16:0/16:0) => 2-MLCL(16:0/16:0/16:0/0:0)
13. 2-MLCL(16:0/16:0/16:0/0:0) => 2-MLCL(16:0/16:0/16:0/0:0) (the change is not specified)
14. 2-MLCL(16:0/16:0/16:0/0:0) => CL(10:0/16:1(9Z)/18:1(11Z)/20:1(13Z)); catalyst: transacylase Taz1p (CENPK1137D_1833)

Proteins
Glycerol-3-phosphate O-acyltransferase 2 (GPT2, P36148); Glycerol-3-phosphate O-acyltransferase 1 (SCT1, P32784); acyl-CoA:lyso-phospholipid acyltransferase (ALE1, Q08548); Probable 1-acyl-sn-glycerol-3-phosphate acyltransferase (SLC1, P33333); Lipase 4 (TGL4, P36165); Lysophosphatidic acid:oleoyl-CoA acyltransferase 1 (LOA1, Q06508); Lipase 5 (TGL5, Q12043); CDP-diacylglycerol--glycerol-3-phosphate 3-phosphatidyltransferase (PGS1, P25578); Phosphatidate cytidylyltransferase, mitochondrial (TAM41, P53230); Phosphatidylglycerophosphatase GEP4, mitochondrial (GEP4, P38812); Protein UPS1, mitochondrial (UPS1, Q05776); Mitochondrial distribution and morphology protein 34 (MDM34, P53083); Phosphatidate cytidylyltransferase (CDS1, P38221); Mitochondrial distribution and morphology protein 35 (MDM35, O60200); Maintenance of mitochondrial morphology protein 1 (MMM1, P41800); Mitochondrial distribution and morphology protein 10 (MDM10, P18409); Mitochondrial distribution and morphology protein 12 (MDM12, Q92328); Cardiolipin synthase (CMP-forming) (CRD1, Q07560); lipase Cldp1 (CENPK1137D_3078, N1P9W4); transacylase Taz1p (CENPK1137D_1833, N1NWI7)

Metabolites
(2E)-Hexadecenoyl-CoA; 1-MLCL(0:0/16:0/16:0/16:0); 1-palmitoylglycerol 3-phosphate; 2-MLCL(16:0/16:0/16:0/0:0); CDP-DG(10:0/16:1(9Z)); CDP-DG(18:1(11Z)/20:1(13Z)); CL(10:0/16:1(9Z)/18:1(11Z)/20:1(13Z)); Coenzyme A; Cytidine monophosphate; Cytidine triphosphate; Glycerol 3-phosphate; Glycerone phosphate; Hydrogen Ion; NADP; NADPH; PA(10:0/16:1(9Z)); PG(16:0/16:0); PGP(16:0/16:0); Palmityl-CoA; Phosphate; Pyrophosphate; Water

References
PMID 8196651, PMID 7961476, PMID 15210723, PMID 7476212, PMID 8789261, PMID 9169874, PMID 11544256, PMID 8196765, PMID 24374639, PMID 7608137, PMID 1332308, PMID 8972579, PMID 8203164